A KEGG organism pathway
Organism: Cellulophaga baltica NN016038 (Prokaryotes > Bacteria > Bacteroidota > Cellulophaga)
The steps and any description are KEGG's general ones. This genome's genes are matched to them by orthology.

Reaction sequence 1
(1) D-Ribulose 5-phosphate => D-Arabinose 5-phosphate. D-Arabinose 5-phosphate <=> D-Ribulose 5-phosphate (R01530, EC 5.3.1.13). Catalysed by arabinose-5-phosphate isomerase: M667_10580.
(2) D-Arabinose 5-phosphate => 3-Deoxy-D-manno-octulosonate 8-phosphate. 3-Deoxy-D-manno-octulosonate 8-phosphate + Orthophosphate <=> Phosphoenolpyruvate + D-Arabinose 5-phosphate + H2O (R03254, EC 2.5.1.55). Catalysed by 2-dehydro-3-deoxyphosphooctonate aldolase (KDO 8-P synthase): M667_00545.
(3) 3-Deoxy-D-manno-octulosonate 8-phosphate => 3-Deoxy-D-manno-octulosonate. 3-Deoxy-D-manno-octulosonate 8-phosphate + H2O <=> 3-Deoxy-D-manno-octulosonate + Orthophosphate (R03350, EC 3.1.3.45). Catalysed by 3-deoxy-D-manno-octulosonate 8-phosphate phosphatase (KDO 8-P phosphatase): M667_13665.
(4) 3-Deoxy-D-manno-octulosonate => CMP-3-deoxy-D-manno-octulosonate. CTP + 3-Deoxy-D-manno-octulosonate <=> Diphosphate + CMP-3-deoxy-D-manno-octulosonate (R03351, EC 2.7.7.38). Catalysed by 3-deoxy-manno-octulosonate cytidylyltransferase (CMP-KDO synthetase): M667_11490.

Reaction sequence 2
(1) D-Glucose 1-phosphate => dTDP-glucose. dTTP + D-Glucose 1-phosphate <=> Diphosphate + dTDP-glucose (R02328, EC 2.7.7.24). Catalysed by glucose-1-phosphate thymidylyltransferase: M667_05360, M667_05590.
(2) dTDP-glucose => dTDP-4-oxo-6-deoxy-D-glucose. dTDP-glucose <=> dTDP-4-oxo-6-deoxy-D-glucose + H2O (R06513, EC 4.2.1.46). Catalysed by dTDP-glucose 4,6-dehydratase: M667_05525, M667_05595.
(3) dTDP-4-oxo-6-deoxy-D-glucose <=> dTDP-4-dehydro-beta-L-rhamnose (R06514, EC 5.1.3.13). Catalysed by dTDP-4-dehydrorhamnose 3,5-epimerase: M667_05585.
(4) dTDP-4-dehydro-beta-L-rhamnose => dTDP-L-rhamnose. dTDP-L-rhamnose + NADP+ <=> dTDP-4-dehydro-beta-L-rhamnose + NADPH + H+ (R02777, EC 1.1.1.133). Catalysed by dTDP-4-dehydrorhamnose reductase: M667_05580.

Reaction sequence 3
(1) D-Fructose 6-phosphate <=> D-Mannose 6-phosphate. D-Mannose 6-phosphate <=> D-Fructose 6-phosphate (R00772, EC 5.3.1.8). Catalysed by mannose-6-phosphate isomerase: M667_09325.
(2) D-Mannose 6-phosphate <=> D-Mannose 1-phosphate (R01818, EC 5.4.2.8). Catalysed by phosphomannomutase: M667_15510.
(3) D-Mannose 1-phosphate => GDP-mannose. GTP + D-Mannose 1-phosphate <=> Diphosphate + GDP-mannose (R00885, EC 2.7.7.13). Catalysed by mannose-1-phosphate guanylyltransferase: M667_01640.

Reaction sequence 4
(1) alpha-D-Galactose => alpha-D-Galactose 1-phosphate. ATP + alpha-D-Galactose <=> ADP + alpha-D-Galactose 1-phosphate (R01092, EC 2.7.1.6). Catalysed by galactokinase: M667_00185.
(2) alpha-D-Galactose 1-phosphate => UDP-alpha-D-galactose. UDP-glucose + alpha-D-Galactose 1-phosphate <=> D-Glucose 1-phosphate + UDP-alpha-D-galactose (R00955, EC 2.7.7.12). Catalysed by UDPglucose--hexose-1-phosphate uridylyltransferase: M667_00190.

Reaction sequence 5
(1) GDP-mannose => GDP-4-dehydro-6-deoxy-D-mannose. GDP-mannose <=> GDP-4-dehydro-6-deoxy-D-mannose + H2O (R00888, EC 4.2.1.47). Catalysed by GDPmannose 4,6-dehydratase: M667_03460.
(2) GDP-4-dehydro-6-deoxy-D-mannose => GDP-L-fucose. GDP-L-fucose + NADP+ <=> GDP-4-dehydro-6-deoxy-D-mannose + NADPH + H+ (R05692, EC 1.1.1.271). Catalysed by GDP-L-fucose synthase: M667_03465.

Reaction sequence 6
(1) UDP-glucose => UDP-glucuronate. UDP-glucose + H2O + 2 NAD+ <=> UDP-glucuronate + 2 NADH + 2 H+ (R00286, EC 1.1.1.22). Catalysed by UDPglucose 6-dehydrogenase: M667_12400.
(2) UDP-glucuronate <=> UDP-D-galacturonate (R01385, EC 5.1.3.6). Catalysed by UDP-glucuronate 4-epimerase: M667_12395.

Reaction sequence 7 (genes listed for only part of it)
(1) D-Fructose 6-phosphate => D-Glucosamine 6-phosphate. L-Glutamine + D-Fructose 6-phosphate <=> L-Glutamate + D-Glucosamine 6-phosphate (R00768, EC 2.6.1.16). Catalysed by glutamine---fructose-6-phosphate transaminase (isomerizing): M667_03600.
(2) D-Glucosamine 6-phosphate => alpha-D-Glucosamine 1-phosphate. Reaction R02060. No gene is listed for this step.
(3) alpha-D-Glucosamine 1-phosphate => N-Acetyl-alpha-D-glucosamine 1-phosphate. Reaction R05332. No gene is listed for this step.
(4) N-Acetyl-alpha-D-glucosamine 1-phosphate => UDP-N-acetyl-alpha-D-glucosamine. Reaction R00416. No gene is listed for this step.
(5) UDP-N-acetyl-alpha-D-glucosamine => UDP-N-acetyl-3-(1-carboxyvinyl)-D-glucosamine. Phosphoenolpyruvate + UDP-N-acetyl-alpha-D-glucosamine <=> UDP-N-acetyl-3-(1-carboxyvinyl)-D-glucosamine + Orthophosphate (R00660, EC 2.5.1.7). Catalysed by UDP-N-acetylglucosamine 1-carboxyvinyltransferase: M667_13550.
(6) UDP-N-acetyl-3-(1-carboxyvinyl)-D-glucosamine => UDP-N-acetylmuramate. UDP-N-acetylmuramate + NAD+ <=> UDP-N-acetyl-3-(1-carboxyvinyl)-D-glucosamine + NADH + H+ (R03191, EC 1.3.1.98). Catalysed by UDP-N-acetylmuramate dehydrogenase: M667_08910. Alternatively: UDP-N-acetylmuramate + NADP+ <=> UDP-N-acetyl-3-(1-carboxyvinyl)-D-glucosamine + NADPH + H+ (R03192, EC 1.3.1.98). Catalysed by UDP-N-acetylmuramate dehydrogenase: M667_08910.

Reaction sequence 8 (genes listed for only part of it)
(1) alpha-D-Glucose => alpha-D-Glucose 6-phosphate. Polyphosphate + alpha-D-Glucose <=> Polyphosphate + alpha-D-Glucose 6-phosphate (R02189, EC 2.7.1.63). Catalysed by polyphosphate glucokinase: M667_00530.
(2) alpha-D-Glucose 6-phosphate => D-Glucose 1-phosphate. D-Glucose 1-phosphate <=> alpha-D-Glucose 6-phosphate (R00959, EC 5.4.2.2). Catalysed by phosphoglucomutase: M667_18220.
(3) D-Glucose 1-phosphate => UDP-glucose. Reaction R00289. No gene is listed for this step.

Reaction sequence 9 (genes listed for only part of it)
(1) UDP-N-acetyl-alpha-D-glucosamine => UDP-N-acetyl-2-amino-2-deoxy-D-glucuronate. UDP-N-acetyl-alpha-D-glucosamine + 2 NAD+ + H2O <=> UDP-N-acetyl-2-amino-2-deoxy-D-glucuronate + 2 NADH + 2 H+ (R00421, EC 1.1.1.136). Catalysed by UDP-N-acetyl-D-glucosamine/UDP-N-acetyl-D-galactosamine dehydrogenase: M667_12390.
(2) UDP-N-acetyl-2-amino-2-deoxy-D-glucuronate <=> UDP-N-acetyl-D-galactosaminuronic acid. Reaction R08706. No gene is listed for this step.
(3) From the substrate of step 1: UDP-N-acetyl-alpha-D-glucosamine <=> UDP-N-acetyl-D-galactosamine. Reaction R00418. No gene is listed for this step.
(4) UDP-N-acetyl-D-galactosamine => UDP-N-acetyl-D-galactosaminuronic acid. UDP-N-acetyl-D-galactosamine + 2 NAD+ + H2O <=> UDP-N-acetyl-D-galactosaminuronic acid + 2 NADH + 2 H+ (R06894, EC 1.1.1.-). Catalysed by UDP-N-acetyl-D-glucosamine/UDP-N-acetyl-D-galactosamine dehydrogenase: M667_12390.

Further reactions
* UDP-2-acetamido-2-deoxy-alpha-D-ribo-hex-3-uluronate => UDP-2-acetamido-3-amino-2,3-dideoxy-alpha-D-glucuronate. UDP-2-acetamido-2-deoxy-alpha-D-ribo-hex-3-uluronate + L-Glutamate <=> UDP-2-acetamido-3-amino-2,3-dideoxy-alpha-D-glucuronate + 2-Oxoglutarate (R10141, EC 2.6.1.98). Catalysed by UDP-2-acetamido-2-deoxy-ribo-hexuluronate aminotransferase: M667_07380.
* 1,6-Anhydro-N-acetyl-beta-muramate => N-Acetylmuramic acid 6-phosphate. ATP + 1,6-Anhydro-N-acetyl-beta-muramate + H2O <=> ADP + N-Acetylmuramic acid 6-phosphate (R12755, EC 2.7.1.170). Catalysed by anhydro-N-acetylmuramic acid kinase: M667_13110.
* UDP-glucose <=> UDP-alpha-D-galactose (R00291, EC 5.1.3.2). Catalysed by UDP-glucose 4-epimerase: M667_07385.
* alpha-D-Glucose 6-phosphate <=> D-Fructose 6-phosphate (R13199, EC 5.3.1.9). Catalysed by glucose-6-phosphate isomerase: pgi (M667_03760).
* D-Fructose => D-Fructose 6-phosphate. ATP + D-Fructose <=> ADP + D-Fructose 6-phosphate (R00760, EC 2.7.1.4). Catalysed by fructokinase: M667_10190, M667_10675.

Name of this pathway: Biosynthesis of nucleotide sugars - Cellulophaga baltica NN016038
KEGG pathway cbal01250
Class: Pathway map

Modules complete in this genome
* CMP-KDO biosynthesis, ribulose-5P => CMP-KDO (M00063)
* UDP-Gal biosynthesis, Gal => UDP-Gal (M00554)
* dTDP-L-Rha biosynthesis, Glc-1P => dTDP-L-Rha (M00793)
* GDP-L-Fuc biosynthesis, GDP-Man => GDP-L-Fuc (M01016)
* UDP-GlcA/GalA biosynthesis, UDP-Glc => UDP-GlcA => UDP-GalA (M00999)
* GDP-Man biosynthesis, Fru-6P => GDP-Man (M01000)
